# Streptomycin biosynthesis - Salmonella enterica subsp. enterica serovar Heidelberg SL476
KEGG pathway seh00521
Organism: Salmonella enterica subsp. enterica serovar Heidelberg SL476 (Prokaryotes > Bacteria > Enterobacteria > Salmonella)
The steps and any description are KEGG's general ones. This genome's genes are matched to them by orthology.
Class: Metabolism > Biosynthesis of other secondary metabolites

[dTDP-L-Rha biosynthesis, Glc-1P => dTDP-L-Rha (module M00793, complete in this genome)]
(1) D-Glucose 1-phosphate => dTDP-glucose. dTTP + D-Glucose 1-phosphate <=> Diphosphate + dTDP-glucose (R02328, EC 2.7.7.24). Catalysed by glucose-1-phosphate thymidylyltransferase: rfbA (SeHA_C2321).
(2) dTDP-glucose => dTDP-4-oxo-6-deoxy-D-glucose. dTDP-glucose <=> dTDP-4-oxo-6-deoxy-D-glucose + H2O (R06513, EC 4.2.1.46). Catalysed by dTDP-glucose 4,6-dehydratase: rfbB (SeHA_C2323), rfbB2 (SeHA_C4251).
(3) dTDP-4-oxo-6-deoxy-D-glucose <=> dTDP-4-dehydro-beta-L-rhamnose (R06514, EC 5.1.3.13). Catalysed by dTDP-4-dehydrorhamnose 3,5-epimerase: rfbC (SeHA_C2320).
(4) dTDP-4-dehydro-beta-L-rhamnose => dTDP-L-rhamnose. dTDP-L-rhamnose + NADP+ <=> dTDP-4-dehydro-beta-L-rhamnose + NADPH + H+ (R02777, EC 1.1.1.133). Catalysed by dTDP-4-dehydrorhamnose reductase: rfbD (SeHA_C2322).

[Further reactions]
  D-Glucose 1-phosphate <=> D-Glucose 6-phosphate (R08639, EC 5.4.2.2). Catalysed by phosphoglucomutase: pgm (SeHA_C0819).
  1D-myo-Inositol 3-phosphate => myo-Inositol. 1D-myo-Inositol 3-phosphate + H2O <=> myo-Inositol + Orthophosphate (R01187, EC 3.1.3.25). Catalysed by myo-inositol-1(or 4)-monophosphatase: suhB (SeHA_C2808).
  D-Glucose => D-Glucose 6-phosphate. ATP + D-Glucose <=> ADP + D-Glucose 6-phosphate (R00299, EC 2.7.1.2). Catalysed by glucokinase: glk (SeHA_C2661).

[Modules complete in this genome]
  dTDP-L-Rha biosynthesis, Glc-1P => dTDP-L-Rha (M00793)
